iLME620 (saranicolesousa/Project): Heterolactic fermentation
Organism: an organism or community that the file does not name
9 reactions.

reaction | equation | compartment | EC | gene rule | PMID
LDH_L: (S)-Lactate:NAD+ oxidoreductase | Proton + Nicotinamide adenine dinucleotide - reduced + Pyruvate → Nicotinamide adenine dinucleotide + L-Lactate | unknownCompartment1 | 1.1.1.27 | - | -
G6PBDH: beta-D-Glucose-6-phosphate:NADP+ 1-oxoreductase | Nicotinamide adenine dinucleotide phosphate + beta-D-glucose 6-phosphate ⇌ Proton + Nicotinamide adenine dinucleotide phosphate - reduced + 6-phospho-D-glucono-1,5-lactone | unknownCompartment1 | 1.1.1.49 | - | - Closed in the default model.
G6PDHy: glucose 6-phosphate dehydrogenase | Nicotinamide adenine dinucleotide phosphate + D-Glucose 6-phosphate ⇌ Proton + Nicotinamide adenine dinucleotide phosphate - reduced + 6-phospho-D-glucono-1,5-lactone | unknownCompartment1 | 1.1.1.49 | - | -
PGL: 6-phosphogluconolactonase | Water + 6-phospho-D-glucono-1,5-lactone → Proton + 6-Phospho-D-gluconate | unknownCompartment1 | 3.1.1.31 | - | -
GND: phosphogluconate dehydrogenase | Nicotinamide adenine dinucleotide phosphate + 6-Phospho-D-gluconate ⇌ Nicotinamide adenine dinucleotide phosphate - reduced + Carbon dioxide + D-Ribulose 5-phosphate | unknownCompartment1 | 1.1.1.44 | - | -
RPE: ribulose 5-phosphate 3-epimerase | D-Ribulose 5-phosphate → D-Xylulose 5-phosphate | unknownCompartment1 | 5.1.3.1 | - | -
PKL: phosphoketolase | Phosphate + D-Xylulose 5-phosphate → Water + D-glyceraldehyde 3-phosphate + Acetyl phosphate | unknownCompartment1 | 4.1.2.9 | - | -
PTAr: phosphotransacetylase | Phosphate + Acetyl-CoA ⇌ Coenzyme A + Acetyl phosphate | unknownCompartment1 | 2.3.1.8 | - | -
PKL2: phosphoketolase | Phosphate + D-Fructose 6-phosphate → Water + D-Erythrose 4-phosphate + Acetyl phosphate | unknownCompartment1 | 4.1.2.22 | - | -